Metabolic pathways - Microvirga lotononidis (part 3 of 9)
KEGG pathway mld01100
Organism: Microvirga lotononidis (Prokaryotes > Bacteria > Alphaproteobacteria > Microvirga)
The steps and any description are KEGG's general ones. This genome's genes are matched to them by orthology.

## Methionine degradation (module M00035, complete in this genome)
Step 4: L-Serine + L-Homocysteine <=> L-Cystathionine. L-Serine + L-Homocysteine <=> L-Cystathionine + H2O (R01290, EC 4.2.1.22). Catalysed by cystathionine beta-synthase: U0023_16665.

## Adenine ribonucleotide biosynthesis, IMP => ADP,ATP (module M00049, complete in this genome)
Step 1: IMP <=> N6-(1,2-Dicarboxyethyl)-AMP. GTP + IMP + L-Aspartate <=> GDP + Orthophosphate + N6-(1,2-Dicarboxyethyl)-AMP (R01135, EC 6.3.4.4). Catalysed by adenylosuccinate synthase: U0023_03975.
Step 2: N6-(1,2-Dicarboxyethyl)-AMP <=> AMP. N6-(1,2-Dicarboxyethyl)-AMP <=> Fumarate + AMP (R01083, EC 4.3.2.2). Catalysed by adenylosuccinate lyase: purB.
Step 3: AMP <=> ADP. ATP + AMP <=> 2 ADP (R00127, EC 2.7.4.3). Catalysed by adenylate kinase: U0023_00540.
Step 4: ADP <=> ATP. ATP + NDP <=> ADP + Nucleoside triphosphate (R00331, EC 2.7.4.6). Catalysed by nucleoside-diphosphate kinase: ndk.

## Glycine cleavage system (module M00621, complete in this genome)
Step 1: Glycine + Lipoylprotein <=> [Protein]-S8-aminomethyldihydrolipoyllysine + CO2 (R03425, EC 1.4.4.2). Catalysed by glycine cleavage system P protein (glycine dehydrogenase) subunit 1: gcvPA (U0023_14695); glycine cleavage system P protein (glycine dehydrogenase) subunit 2: gcvPB (U0023_14700).
Step 2: [Protein]-S8-aminomethyldihydrolipoyllysine + Tetrahydrofolate <=> Dihydrolipoylprotein + 5,10-Methylenetetrahydrofolate + Ammonia (R04125, EC 2.1.2.10). Catalysed by glycine cleavage system T protein (aminomethyltransferase): gcvT (U0023_14680).
Step 3: Dihydrolipoylprotein <=> Lipoylprotein. Dihydrolipoylprotein + NAD+ <=> Lipoylprotein + NADH + H+ (R03815, EC 1.8.1.4). Catalysed by dihydrolipoyl dehydrogenase: lpdA.
Step 4: From the substrate of step 2: Glycine + Tetrahydrofolate <=> Ammonia + 5,10-Methylenetetrahydrofolate. Glycine + Tetrahydrofolate + NAD+ <=> 5,10-Methylenetetrahydrofolate + Ammonia + CO2 + NADH + H+ (R01221, EC 1.4.1.27). Catalysed by glycine cleavage system P protein (glycine dehydrogenase) subunit 1: gcvPA; glycine cleavage system P protein (glycine dehydrogenase) subunit 2: gcvPB; dihydrolipoyl dehydrogenase: lpdA; glycine cleavage system T protein (aminomethyltransferase): gcvT; glycine cleavage system H protein: gcvH (U0023_14685).

## Leucine biosynthesis, 2-oxoisovalerate => 2-oxoisocaproate (module M00432, complete in this genome)
Step 1: 3-Methyl-2-oxobutanoic acid + Acetyl-CoA <=> alpha-Isopropylmalate. alpha-Isopropylmalate + CoA <=> Acetyl-CoA + 3-Methyl-2-oxobutanoic acid + H2O (R01213, EC 2.3.3.13). Catalysed by 2-isopropylmalate synthase: U0023_01580, cimA (U0023_16435).
Step 2: alpha-Isopropylmalate => (2R,3S)-3-Isopropylmalate. alpha-Isopropylmalate <=> 2-Isopropylmaleate + H2O (R03968, EC 4.2.1.33). Catalysed by 3-isopropylmalate/(R)-2-methylmalate dehydratase large subunit: leuC (U0023_08955); 3-isopropylmalate/(R)-2-methylmalate dehydratase small subunit: leuD (U0023_08975). Then: (2R,3S)-3-Isopropylmalate <=> 2-Isopropylmaleate + H2O (R04001, EC 4.2.1.33). Catalysed by 3-isopropylmalate/(R)-2-methylmalate dehydratase large subunit: leuC; 3-isopropylmalate/(R)-2-methylmalate dehydratase small subunit: leuD.
Step 3: (2R,3S)-3-Isopropylmalate <=> 4-Methyl-2-oxopentanoate. (2R,3S)-3-Isopropylmalate + NAD+ <=> (2S)-2-Isopropyl-3-oxosuccinate + NADH + H+ (R04426, EC 1.1.1.85). Catalysed by 3-isopropylmalate dehydrogenase: leuB (U0023_09005). Then: 4-Methyl-2-oxopentanoate + CO2 <=> (2S)-2-Isopropyl-3-oxosuccinate (R01652). Non-enzymatic.

## Fatty acid biosynthesis, initiation (module M00082, complete in this genome)
Step 1: Acetyl-CoA <=> Malonyl-CoA. ATP + Acetyl-CoA + HCO3- <=> ADP + Orthophosphate + Malonyl-CoA (R00742, EC 6.4.1.2). Catalysed by acetyl-CoA carboxylase, biotin carboxylase subunit: accC (U0023_21635); acetyl-CoA carboxylase carboxyl transferase subunit alpha: U0023_10425; acetyl-CoA carboxylase carboxyl transferase subunit beta: accD (U0023_07480); acetyl-CoA carboxylase biotin carboxyl carrier protein: accB (U0023_21630).
Step 2: Malonyl-CoA <=> Malonyl-[acyl-carrier protein]. Malonyl-CoA + Acyl-carrier protein <=> CoA + Malonyl-[acyl-carrier protein] (R01626, EC 2.3.1.39). Catalysed by [acyl-carrier-protein] S-malonyltransferase: fabD (U0023_00325).
Step 3: From the substrate of step 1: Acetyl-CoA <=> Acetyl-[acyl-carrier protein]. Reaction R01624. No gene is listed for this step.
Step 4: Acetyl-[acyl-carrier protein] + Malonyl-[acyl-carrier protein] <=> Acetoacetyl-[acp]. Reaction R04355 (fabB, fabF, U0023_09115, U0023_09120), as in step 1 of module M00083.
Alternative to steps 3-4: Acetyl-CoA + Malonyl-[acyl-carrier protein] <=> Acetoacetyl-[acp]. Acetyl-CoA + Malonyl-[acyl-carrier protein] <=> Acetoacetyl-[acp] + CoA + CO2 (R10707, EC 2.3.1.180). Catalysed by 3-oxoacyl-[acyl-carrier-protein] synthase III: U0023_15430, U0023_20730, U0023_27105.

## dTDP-L-Rha biosynthesis, Glc-1P => dTDP-L-Rha (module M00793, complete in this genome)
Step 1: D-Glucose 1-phosphate <=> dTDP-glucose. dTTP + D-Glucose 1-phosphate <=> Diphosphate + dTDP-glucose (R02328, EC 2.7.7.24). Catalysed by glucose-1-phosphate thymidylyltransferase: U0023_10885, rfbA (U0023_15315).
Step 2: dTDP-glucose <=> dTDP-4-oxo-6-deoxy-D-glucose. dTDP-glucose <=> dTDP-4-oxo-6-deoxy-D-glucose + H2O (R06513, EC 4.2.1.46). Catalysed by dTDP-glucose 4,6-dehydratase: rfbB (U0023_15305).
Step 3: dTDP-4-oxo-6-deoxy-D-glucose <=> dTDP-4-dehydro-beta-L-rhamnose (R06514, EC 5.1.3.13). Catalysed by dTDP-4-dehydrorhamnose 3,5-epimerase: rfbC (U0023_15310).
Step 4: dTDP-4-dehydro-beta-L-rhamnose <=> dTDP-L-rhamnose. dTDP-L-rhamnose + NADP+ <=> dTDP-4-dehydro-beta-L-rhamnose + NADPH + H+ (R02777, EC 1.1.1.133). Catalysed by dTDP-4-dehydrorhamnose reductase: rfbD (U0023_04635), U0023_10105.

## Lipoic acid biosynthesis, plants and bacteria, octanoyl-ACP => dihydrolipoyl-E2/H (module M00881, complete in this genome)
Step 1: Octanoyl-[acp] <=> [Lipoyl-carrier protein E2]-N6-octanoyl-L-lysine. Octanoyl-[acp] + Lipoyl-carrier protein E2 <=> [Lipoyl-carrier protein E2]-N6-octanoyl-L-lysine + Acyl-carrier protein (R12427, EC 2.3.1.181). Catalysed by lipoyl(octanoyl) transferase: lipB (U0023_18010).
Step 2: [Lipoyl-carrier protein E2]-N6-octanoyl-L-lysine <=> Enzyme N6-(dihydrolipoyl)lysine. [Lipoyl-carrier protein E2]-N6-octanoyl-L-lysine + [Fe-S] cluster scaffold protein carrying a [4Fe-4S]2+ cluster + 2 S-Adenosyl-L-methionine + 2 Reduced [2Fe-2S] ferredoxin + 8 H+ <=> Enzyme N6-(dihydrolipoyl)lysine + [Fe-S] cluster scaffold protein + 2 Hydrogen sulfide + 4 Fe2+ + 2 L-Methionine + 2 5'-Deoxyadenosine + 2 Oxidized [2Fe-2S] ferredoxin (R12423, EC 2.8.1.8). Catalysed by lipoyl synthase: lipA (U0023_20120).
Step 3: From the substrate of step 1: Octanoyl-[acp] <=> [Glycine cleavage system H]-N6-octanoyl-L-lysine. Octanoyl-[acp] + Glycine cleavage system H <=> [Glycine cleavage system H]-N6-octanoyl-L-lysine + Acyl-carrier protein (R12428, EC 2.3.1.181). Catalysed by lipoyl(octanoyl) transferase: lipB.
Step 4: [Glycine cleavage system H]-N6-octanoyl-L-lysine <=> Dihydrolipoylprotein. [Glycine cleavage system H]-N6-octanoyl-L-lysine + [Fe-S] cluster scaffold protein carrying a [4Fe-4S]2+ cluster + 2 S-Adenosyl-L-methionine + 2 Reduced [2Fe-2S] ferredoxin + 8 H+ <=> Dihydrolipoylprotein + [Fe-S] cluster scaffold protein + 2 Hydrogen sulfide + 4 Fe2+ + 2 L-Methionine + 2 5'-Deoxyadenosine + 2 Oxidized [2Fe-2S] ferredoxin (R12424, EC 2.8.1.8). Catalysed by lipoyl synthase: lipA.

## Guanine ribonucleotide degradation, GMP => Urate (module M00959, complete in this genome)
Step 1: GMP <=> Guanosine. GMP + H2O <=> Guanosine + Orthophosphate (R01227, EC 3.1.3.5). Catalysed by 5'/3'-nucleotidase: surE; 5'-nucleotidase / UDP-sugar diphosphatase: U0023_05390.
Step 2: Guanosine <=> Guanine. Guanosine + Orthophosphate <=> Guanine + alpha-D-Ribose 1-phosphate (R02147, EC 2.4.2.1). Catalysed by purine-nucleoside phosphorylase: U0023_13485; purine-nucleoside/S-methyl-5'-thioadenosine phosphorylase / adenosine deaminase: pgeF.
Step 3: Guanine <=> Xanthine. Guanine + H2O <=> Xanthine + Ammonia (R01676, EC 3.5.4.3). Catalysed by guanine deaminase: U0023_16225.
Step 4: Xanthine <=> Urate. Reaction R02103 (U0023_05765, U0023_06690, U0023_07665, paoC, U0023_31465, U0023_05760, U0023_06685, U0023_07670, U0023_11400, U0023_31460, xdhA, xdhB, U0023_05755, U0023_06680, U0023_07675, paoA, U0023_31455), as in step 7 of module M00958.

## Thiamine salvage pathway, HMP/HET => TMP (module M00899, complete in this genome)
Step 1: 5-(2-Hydroxyethyl)-4-methylthiazole <=> 4-Methyl-5-(2-phosphooxyethyl)thiazole. ATP + 5-(2-Hydroxyethyl)-4-methylthiazole <=> ADP + 4-Methyl-5-(2-phosphooxyethyl)thiazole (R04448, EC 2.7.1.50). Catalysed by hydroxyethylthiazole kinase: U0023_27810.
Step 2: New starting compound: 4-Amino-5-hydroxymethyl-2-methylpyrimidine <=> 4-Amino-2-methyl-5-(phosphooxymethyl)pyrimidine. ATP + 4-Amino-5-hydroxymethyl-2-methylpyrimidine <=> ADP + 4-Amino-2-methyl-5-(phosphooxymethyl)pyrimidine (R03471, EC 2.7.1.49). Catalysed by hydroxymethylpyrimidine/phosphomethylpyrimidine kinase: thiD (U0023_27805).
Step 3: 4-Amino-2-methyl-5-(phosphooxymethyl)pyrimidine <=> 4-Amino-5-hydroxymethyl-2-methylpyrimidine diphosphate. ATP + 4-Amino-2-methyl-5-(phosphooxymethyl)pyrimidine <=> ADP + 4-Amino-5-hydroxymethyl-2-methylpyrimidine diphosphate (R04509, EC 2.7.4.7). Catalysed by hydroxymethylpyrimidine/phosphomethylpyrimidine kinase: thiD.
Step 4: 4-Amino-5-hydroxymethyl-2-methylpyrimidine diphosphate + 4-Methyl-5-(2-phosphooxyethyl)thiazole <=> Thiamin monophosphate. 4-Amino-5-hydroxymethyl-2-methylpyrimidine diphosphate + 4-Methyl-5-(2-phosphooxyethyl)thiazole <=> Diphosphate + Thiamin monophosphate (R03223, EC 2.5.1.3). Catalysed by thiamine-phosphate pyrophosphorylase: U0023_05065, U0023_27835.

## Serine biosynthesis, glycerate-3P => serine (module M00020, complete in this genome)
Step 1: 3-Phospho-D-glycerate <=> 3-Phosphonooxypyruvate. 3-Phospho-D-glycerate + NAD+ <=> 3-Phosphonooxypyruvate + NADH + H+ (R01513, EC 1.1.1.95). Catalysed by D-3-phosphoglycerate dehydrogenase / 2-oxoglutarate reductase: serA (U0023_01235), serA (U0023_04900).
Step 2: 3-Phosphonooxypyruvate <=> O-Phospho-L-serine. O-Phospho-L-serine + 2-Oxoglutarate <=> 3-Phosphonooxypyruvate + L-Glutamate (R04173, EC 2.6.1.52). Catalysed by phosphoserine aminotransferase: U0023_04905.
Step 3: O-Phospho-L-serine <=> L-Serine. O-Phospho-L-serine + H2O <=> L-Serine + Orthophosphate (R00582, EC 3.1.3.3). Catalysed by phosphoserine phosphatase: serB (U0023_01670).

## Proline biosynthesis, glutamate => proline (module M00015, complete in this genome)
Step 1: L-Glutamate <=> L-Glutamyl 5-phosphate. ATP + L-Glutamate <=> ADP + L-Glutamyl 5-phosphate (R00239, EC 2.7.2.11). Catalysed by glutamate 5-kinase: proB (U0023_05845).
Step 2: L-Glutamyl 5-phosphate <=> L-Glutamate 5-semialdehyde. L-Glutamate 5-semialdehyde + Orthophosphate + NADP+ <=> L-Glutamyl 5-phosphate + NADPH + H+ (R03313, EC 1.2.1.41). Catalysed by glutamate-5-semialdehyde dehydrogenase: U0023_05855.
Step 3: L-Glutamate 5-semialdehyde <=> (S)-1-Pyrroline-5-carboxylate. L-Glutamate 5-semialdehyde <=> (S)-1-Pyrroline-5-carboxylate + H2O (R03314). Non-enzymatic.
Step 4: (S)-1-Pyrroline-5-carboxylate <=> L-Proline. L-Proline + NADP+ <=> (S)-1-Pyrroline-5-carboxylate + NADPH + H+ (R01251, EC 1.5.1.2). Catalysed by pyrroline-5-carboxylate reductase: proC (U0023_13650).

## Propanoyl-CoA metabolism, propanoyl-CoA => succinyl-CoA (module M00741, complete in this genome)
Step 1: Propanoyl-CoA <=> (S)-Methylmalonyl-CoA. ATP + Propanoyl-CoA + HCO3- <=> ADP + Orthophosphate + (S)-Methylmalonyl-CoA (R01859, EC 6.4.1.3). Catalysed by propionyl-CoA carboxylase alpha subunit: U0023_17945; propionyl-CoA carboxylase beta subunit: U0023_00445.
Step 2: (S)-Methylmalonyl-CoA <=> (R)-Methylmalonyl-CoA. (R)-Methylmalonyl-CoA <=> (S)-Methylmalonyl-CoA (R02765, EC 5.1.99.1). Catalysed by methylmalonyl-CoA/ethylmalonyl-CoA epimerase: mce (U0023_20625).
Step 3: (R)-Methylmalonyl-CoA <=> Succinyl-CoA (R00833, EC 5.4.99.2). Catalysed by methylmalonyl-CoA mutase: scpA (U0023_15780), U0023_15790.

## UDP-Glc biosynthesis, Glc => UDP-Glc (module M00549, complete in this genome)
Step 1: alpha-D-Glucose <=> alpha-D-Glucose 6-phosphate. ATP + alpha-D-Glucose <=> ADP + alpha-D-Glucose 6-phosphate (R01786, EC 2.7.1.2). Catalysed by glucokinase: U0023_10585; glucokinase: U0023_25350.
Step 2: alpha-D-Glucose 6-phosphate <=> D-Glucose 1-phosphate. D-Glucose 1-phosphate <=> alpha-D-Glucose 6-phosphate (R00959, EC 5.4.2.2). Catalysed by phosphoglucomutase: U0023_06245.
Step 3: D-Glucose 1-phosphate <=> UDP-glucose. UTP + D-Glucose 1-phosphate <=> Diphosphate + UDP-glucose (R00289, EC 2.7.7.9). Catalysed by UTP--glucose-1-phosphate uridylyltransferase: galU (U0023_05355).

## Assimilatory nitrate reduction, nitrate => ammonia (module M00531, complete in this genome)
Step 1: Nitrate <=> Nitrite. Nitrite + Acceptor + H2O <=> Nitrate + Reduced acceptor (R00798, EC 1.7.99.-). Catalysed by assimilatory nitrate reductase catalytic subunit: U0023_30095.
Step 2: Nitrite <=> Ammonia. Ammonia + 3 NAD+ + 2 H2O <=> Nitrite + 3 NADH + 3 H+ (R00787, EC 1.7.1.4). Catalysed by nitrite reductase [NAD(P)H] small subunit: nirD (U0023_30090); nitrite reductase [NAD(P)H] large subunit: nirB (U0023_30085). Alternatively: Ammonia + 3 NADP+ + 2 H2O <=> Nitrite + 3 NADPH + 3 H+ (R00789, EC 1.7.1.4). Catalysed by nitrite reductase [NAD(P)H] small subunit: nirD; nitrite reductase [NAD(P)H] large subunit: nirB.

## Phosphatidylcholine (PC) biosynthesis, PE => PC (module M00091, complete in this genome)
Step 1: Phosphatidylethanolamine <=> Phosphatidyl-N-methylethanolamine. S-Adenosyl-L-methionine + Phosphatidylethanolamine <=> S-Adenosyl-L-homocysteine + Phosphatidyl-N-methylethanolamine (R02056, EC 2.1.1.17). Catalysed by phosphatidylethanolamine/phosphatidyl-N-methylethanolamine N-methyltransferase: U0023_03220, U0023_04000.
Step 2: Phosphatidyl-N-methylethanolamine <=> Phosphatidyl-N-dimethylethanolamine. S-Adenosyl-L-methionine + Phosphatidyl-N-methylethanolamine <=> S-Adenosyl-L-homocysteine + Phosphatidyl-N-dimethylethanolamine (R03424, EC 2.1.1.71). Catalysed by phosphatidylethanolamine/phosphatidyl-N-methylethanolamine N-methyltransferase: U0023_03220, U0023_04000.
Step 3: Phosphatidyl-N-dimethylethanolamine <=> Phosphatidylcholine. S-Adenosyl-L-methionine + Phosphatidyl-N-dimethylethanolamine <=> S-Adenosyl-L-homocysteine + Phosphatidylcholine (R01320, EC 2.1.1.71). Catalysed by phosphatidylethanolamine/phosphatidyl-N-methylethanolamine N-methyltransferase: U0023_03220, U0023_04000.

## Phosphatidylethanolamine (PE) biosynthesis, PA => PS => PE (module M00093, complete in this genome)
Step 1: Phosphatidate <=> CDP-diacylglycerol. CTP + Phosphatidate <=> Diphosphate + CDP-diacylglycerol (R01799, EC 2.7.7.41). Catalysed by phosphatidate cytidylyltransferase: U0023_20570.
Step 2: CDP-diacylglycerol <=> Phosphatidylserine. CDP-diacylglycerol + L-Serine <=> CMP + Phosphatidylserine (R01800, EC 2.7.8.8). Catalysed by CDP-diacylglycerol---serine O-phosphatidyltransferase: U0023_16475.
Step 3: Phosphatidylserine <=> Phosphatidylethanolamine. Phosphatidylserine <=> Phosphatidylethanolamine + CO2 (R02055, EC 4.1.1.65). Catalysed by phosphatidylserine decarboxylase: U0023_16470.

## Arginine biosynthesis, ornithine => arginine (module M00844, complete in this genome)
Step 1: Carbamoyl phosphate + L-Ornithine <=> L-Citrulline. Carbamoyl phosphate + L-Ornithine <=> Orthophosphate + L-Citrulline (R01398, EC 2.1.3.3). Catalysed by ornithine carbamoyltransferase: argF (U0023_04545).
Step 2: L-Citrulline + L-Aspartate <=> N-(L-Arginino)succinate. ATP + L-Citrulline + L-Aspartate <=> AMP + Diphosphate + N-(L-Arginino)succinate (R01954, EC 6.3.4.5). Catalysed by argininosuccinate synthase: U0023_07535.
Step 3: N-(L-Arginino)succinate <=> L-Arginine + Fumarate. N-(L-Arginino)succinate <=> Fumarate + L-Arginine (R01086, EC 4.3.2.1). Catalysed by argininosuccinate lyase: argH (U0023_04695), argH (U0023_06100), argH (U0023_25410), argH (U0023_31310).

## UDP-Xyl/L-Ara biosynthesis, UDP-Glc => UDP-Xyl => UDP-L-Ala (module M00997, complete in this genome)
Step 1: UDP-glucose <=> UDP-glucuronate. UDP-glucose + H2O + 2 NAD+ <=> UDP-glucuronate + 2 NADH + 2 H+ (R00286, EC 1.1.1.22). Catalysed by UDPglucose 6-dehydrogenase: U0023_15740, U0023_32030.
Step 2: UDP-glucuronate <=> UDP-D-xylose. UDP-glucuronate <=> UDP-D-xylose + CO2 (R01384, EC 4.1.1.35). Catalysed by UDP-glucuronate decarboxylase: U0023_10935, U0023_32050.
Step 3: UDP-D-xylose <=> UDP-L-arabinose. UDP-L-arabinose <=> UDP-D-xylose (R01473, EC 5.1.3.5). Catalysed by UDP-arabinose 4-epimerase: galE (U0023_32045).

## Cysteine biosynthesis, serine => cysteine (module M00021, complete in this genome)
Step 1: L-Serine <=> O-Acetyl-L-serine. L-Serine + Acetyl-CoA <=> O-Acetyl-L-serine + CoA (R00586, EC 2.3.1.30). Catalysed by serine O-acetyltransferase: cysE (U0023_17080), U0023_27445.
Step 2: O-Acetyl-L-serine + Hydrogen sulfide <=> L-Cysteine. O-Acetyl-L-serine + Hydrogen sulfide <=> L-Cysteine + Acetate (R00897, EC 2.5.1.47). Catalysed by cysteine synthase: U0023_00435, U0023_07145, cysK (U0023_07570), U0023_08940.

## Polyamine biosynthesis, arginine => ornithine => putrescine (module M00134, complete in this genome)
Step 1: L-Arginine <=> L-Ornithine. L-Arginine + H2O <=> L-Ornithine + Urea (R00551, EC 3.5.3.1). Catalysed by arginase: rocF (U0023_06165), rocF (U0023_31285).
Step 2: L-Ornithine <=> Putrescine. L-Ornithine <=> Putrescine + CO2 (R00670, EC 4.1.1.17). Catalysed by ornithine decarboxylase: U0023_05515.

## Glutathione biosynthesis, glutamate => glutathione (module M00118, complete in this genome)
Step 1: L-Glutamate <=> gamma-L-Glutamyl-L-cysteine. ATP + L-Glutamate + L-Cysteine <=> ADP + Orthophosphate + gamma-L-Glutamyl-L-cysteine (R00894, EC 6.3.2.2). Catalysed by glutamate---cysteine ligase: U0023_02765; glutamate---cysteine ligase / carboxylate-amine ligase: U0023_02770.
Step 2: gamma-L-Glutamyl-L-cysteine <=> Glutathione. ATP + gamma-L-Glutamyl-L-cysteine + Glycine <=> ADP + Orthophosphate + Glutathione (R00497, EC 6.3.2.3). Catalysed by glutathione synthase: gshB (U0023_04100).

## Phosphate acetyltransferase-acetate kinase pathway, acetyl-CoA => acetate (module M00579, complete in this genome)
Step 1: Acetyl-CoA <=> Acetyl phosphate. Acetyl-CoA + Orthophosphate <=> CoA + Acetyl phosphate (R00230, EC 2.3.1.8). Catalysed by phosphate acetyltransferase: U0023_21890.
Step 2: Acetyl phosphate <=> Acetate. ATP + Acetate <=> ADP + Acetyl phosphate (R00315, EC 2.7.2.1). Catalysed by acetate kinase: U0023_21885.

## CAM (Crassulacean acid metabolism), light (module M00169, complete in this genome)
Step 1: (S)-Malate <=> Pyruvate + CO2. (S)-Malate + NADP+ <=> Pyruvate + CO2 + NADPH + H+ (R00216, EC 1.1.1.40). Catalysed by malate dehydrogenase (oxaloacetate-decarboxylating)(NADP+): U0023_04820, U0023_22785.
Step 2: Pyruvate <=> Phosphoenolpyruvate. ATP + Pyruvate + Orthophosphate <=> AMP + Phosphoenolpyruvate + Diphosphate (R00206, EC 2.7.9.1). Catalysed by pyruvate, orthophosphate dikinase: ppdK (U0023_14885).

## Proline degradation, proline => glutamate (module M00970, complete in this genome)
Step 1: L-Proline <=> (S)-1-Pyrroline-5-carboxylate. L-Proline + Quinone <=> (S)-1-Pyrroline-5-carboxylate + Hydroquinone (R01253, EC 1.5.5.2). Catalysed by RHH-type transcriptional regulator, proline utilization regulon repressor / proline dehydrogenase / delta 1-pyrroline-5-carboxylate dehydrogenase: putA (U0023_09800).
Step 2: (S)-1-Pyrroline-5-carboxylate <=> L-Glutamate 5-semialdehyde. L-Glutamate 5-semialdehyde <=> (S)-1-Pyrroline-5-carboxylate + H2O (R03314). Non-enzymatic.
Step 3: L-Glutamate 5-semialdehyde <=> L-Glutamate. L-Glutamate 5-semialdehyde + NADP+ + H2O <=> L-Glutamate + NADPH + H+ (R13148, EC 1.2.1.88). Catalysed by RHH-type transcriptional regulator, proline utilization regulon repressor / proline dehydrogenase / delta 1-pyrroline-5-carboxylate dehydrogenase: putA.

## UDP-Galf biosynthesis, UDP-Glc => UDP-Galf (module M01004, complete in this genome)
Step 1: UDP-glucose <=> UDP-alpha-D-galactose (R00291, EC 5.1.3.2). Catalysed by UDP-glucose 4-epimerase: galE (U0023_11780), galE (U0023_16680).
Step 2: UDP-alpha-D-galactose <=> UDP-alpha-D-galactofuranose (R00505, EC 5.4.99.9). Catalysed by UDP-galactopyranose mutase: glf (U0023_10100).

## beta-Oxidation (module M00087, partly present)
Step 1: Palmitoyl-CoA <=> trans-Hexadec-2-enoyl-CoA. Palmitoyl-CoA + FAD <=> trans-Hexadec-2-enoyl-CoA + FADH2 (R01279, EC 1.3.8.7). Catalysed by acyl-CoA dehydrogenase: U0023_01020, U0023_19730.
Step 2: trans-Hexadec-2-enoyl-CoA <=> (S)-3-Hydroxyhexadecanoyl-CoA. (S)-3-Hydroxyhexadecanoyl-CoA <=> trans-Hexadec-2-enoyl-CoA + H2O (R04738, EC 4.2.1.17). Catalysed by enoyl-CoA hydratase: U0023_07605; 3-hydroxyacyl-CoA dehydrogenase / enoyl-CoA hydratase / 3-hydroxybutyryl-CoA epimerase: U0023_12495.
Step 3: (S)-3-Hydroxyhexadecanoyl-CoA <=> 3-Oxopalmitoyl-CoA. (S)-3-Hydroxyhexadecanoyl-CoA + NAD+ <=> 3-Oxopalmitoyl-CoA + NADH + H+ (R04737, EC 1.1.1.35). Catalysed by 3-hydroxyacyl-CoA dehydrogenase / enoyl-CoA hydratase / 3-hydroxybutyryl-CoA epimerase: U0023_12495; 3-hydroxyacyl-CoA dehydrogenase: U0023_11305.
Step 4: 3-Oxopalmitoyl-CoA <=> Tetradecanoyl-CoA + Acetyl-CoA. Reaction R03991. No gene is listed for this step.
Step 5: Tetradecanoyl-CoA <=> trans-Tetradec-2-enoyl-CoA. Tetradecanoyl-CoA + FAD <=> trans-Tetradec-2-enoyl-CoA + FADH2 (R03990, EC 1.3.8.7). Catalysed by acyl-CoA dehydrogenase: U0023_01020, U0023_19730.
Step 6: trans-Tetradec-2-enoyl-CoA <=> (S)-3-Hydroxytetradecanoyl-CoA. (S)-3-Hydroxytetradecanoyl-CoA <=> trans-Tetradec-2-enoyl-CoA + H2O (R04740, EC 4.2.1.17). Catalysed by enoyl-CoA hydratase: U0023_07605; 3-hydroxyacyl-CoA dehydrogenase / enoyl-CoA hydratase / 3-hydroxybutyryl-CoA epimerase: U0023_12495.
Step 7: (S)-3-Hydroxytetradecanoyl-CoA <=> 3-Oxotetradecanoyl-CoA. (S)-3-Hydroxytetradecanoyl-CoA + NAD+ <=> 3-Oxotetradecanoyl-CoA + NADH (R04739, EC 1.1.1.35). Catalysed by 3-hydroxyacyl-CoA dehydrogenase / enoyl-CoA hydratase / 3-hydroxybutyryl-CoA epimerase: U0023_12495; 3-hydroxyacyl-CoA dehydrogenase: U0023_11305.
Step 8: 3-Oxotetradecanoyl-CoA <=> Lauroyl-CoA + Acetyl-CoA. Reaction R03858. No gene is listed for this step.
Step 9: Lauroyl-CoA <=> 2-trans-Dodecenoyl-CoA. Lauroyl-CoA + FAD <=> 2-trans-Dodecenoyl-CoA + FADH2 (R03857, EC 1.3.8.7). Catalysed by acyl-CoA dehydrogenase: U0023_01020, U0023_19730.
Step 10: 2-trans-Dodecenoyl-CoA <=> (S)-3-Hydroxydodecanoyl-CoA. (S)-3-Hydroxydodecanoyl-CoA <=> 2-trans-Dodecenoyl-CoA + H2O (R04170, EC 4.2.1.17). Catalysed by enoyl-CoA hydratase: U0023_07605; 3-hydroxyacyl-CoA dehydrogenase / enoyl-CoA hydratase / 3-hydroxybutyryl-CoA epimerase: U0023_12495.
Step 11: (S)-3-Hydroxydodecanoyl-CoA <=> 3-Oxododecanoyl-CoA. (S)-3-Hydroxydodecanoyl-CoA + NAD+ <=> 3-Oxododecanoyl-CoA + NADH + H+ (R04741, EC 1.1.1.35). Catalysed by 3-hydroxyacyl-CoA dehydrogenase / enoyl-CoA hydratase / 3-hydroxybutyryl-CoA epimerase: U0023_12495; 3-hydroxyacyl-CoA dehydrogenase: U0023_11305.
Step 12: 3-Oxododecanoyl-CoA <=> Decanoyl-CoA + Acetyl-CoA. Reaction R04742. No gene is listed for this step.
Step 13: Decanoyl-CoA <=> trans-Dec-2-enoyl-CoA. Decanoyl-CoA + FAD <=> trans-Dec-2-enoyl-CoA + FADH2 (R04754, EC 1.3.8.7). Catalysed by acyl-CoA dehydrogenase: U0023_01020, U0023_19730.
Step 14: trans-Dec-2-enoyl-CoA <=> (S)-Hydroxydecanoyl-CoA. (S)-Hydroxydecanoyl-CoA <=> trans-Dec-2-enoyl-CoA + H2O (R04744, EC 4.2.1.17). Catalysed by enoyl-CoA hydratase: U0023_07605; 3-hydroxyacyl-CoA dehydrogenase / enoyl-CoA hydratase / 3-hydroxybutyryl-CoA epimerase: U0023_12495.
Step 15: (S)-Hydroxydecanoyl-CoA <=> 3-Oxodecanoyl-CoA. (S)-Hydroxydecanoyl-CoA + NAD+ <=> 3-Oxodecanoyl-CoA + NADH + H+ (R04743, EC 1.1.1.35). Catalysed by 3-hydroxyacyl-CoA dehydrogenase: U0023_11305.
Step 16: 3-Oxodecanoyl-CoA <=> Octanoyl-CoA + Acetyl-CoA. Reaction R03778. No gene is listed for this step.
Step 17: Octanoyl-CoA <=> trans-Oct-2-enoyl-CoA. Octanoyl-CoA + FAD <=> trans-Oct-2-enoyl-CoA + FADH2 (R03777, EC 1.3.8.7). Catalysed by acyl-CoA dehydrogenase: U0023_01020, U0023_19730.
Step 18: trans-Oct-2-enoyl-CoA <=> (S)-3-Hydroxyoctanoyl-CoA. (S)-3-Hydroxyoctanoyl-CoA <=> trans-Oct-2-enoyl-CoA + H2O (R04746, EC 4.2.1.17). Catalysed by enoyl-CoA hydratase: U0023_07605; 3-hydroxyacyl-CoA dehydrogenase / enoyl-CoA hydratase / 3-hydroxybutyryl-CoA epimerase: U0023_12495.
Step 19: (S)-3-Hydroxyoctanoyl-CoA <=> 3-Oxooctanoyl-CoA. (S)-3-Hydroxyoctanoyl-CoA + NAD+ <=> 3-Oxooctanoyl-CoA + NADH + H+ (R04745, EC 1.1.1.35). Catalysed by 3-hydroxyacyl-CoA dehydrogenase / enoyl-CoA hydratase / 3-hydroxybutyryl-CoA epimerase: U0023_12495; 3-hydroxyacyl-CoA dehydrogenase: U0023_11305.
Step 20: 3-Oxooctanoyl-CoA <=> Hexanoyl-CoA + Acetyl-CoA. Reaction R04747. No gene is listed for this step.
Step 21: Hexanoyl-CoA <=> trans-Hex-2-enoyl-CoA. Hexanoyl-CoA + FAD <=> trans-Hex-2-enoyl-CoA + FADH2 (R04751, EC 1.3.8.7). Catalysed by acyl-CoA dehydrogenase: U0023_01020, U0023_19730.
Step 22: trans-Hex-2-enoyl-CoA <=> (S)-Hydroxyhexanoyl-CoA. (S)-Hydroxyhexanoyl-CoA <=> trans-Hex-2-enoyl-CoA + H2O (R04749, EC 4.2.1.17). Catalysed by enoyl-CoA hydratase: U0023_07605; 3-hydroxyacyl-CoA dehydrogenase / enoyl-CoA hydratase / 3-hydroxybutyryl-CoA epimerase: U0023_12495.
Step 23: (S)-Hydroxyhexanoyl-CoA <=> 3-Oxohexanoyl-CoA. (S)-Hydroxyhexanoyl-CoA + NAD+ <=> 3-Oxohexanoyl-CoA + NADH + H+ (R04748, EC 1.1.1.35). Catalysed by 3-hydroxyacyl-CoA dehydrogenase / enoyl-CoA hydratase / 3-hydroxybutyryl-CoA epimerase: U0023_12495; 3-hydroxyacyl-CoA dehydrogenase: U0023_11305.
Step 24: 3-Oxohexanoyl-CoA <=> Butanoyl-CoA + Acetyl-CoA. Acetyl-CoA + Butanoyl-CoA <=> CoA + 3-Oxohexanoyl-CoA (R01177, EC 2.3.1.9). Catalysed by acetyl-CoA C-acetyltransferase: U0023_09870, U0023_10460, U0023_12490, U0023_32340.
Step 25: Butanoyl-CoA <=> Crotonoyl-CoA. Butanoyl-CoA + FAD <=> FADH2 + Crotonoyl-CoA (R01175, EC 1.3.8.7). Catalysed by acyl-CoA dehydrogenase: U0023_01020, U0023_19730.
Step 26: Crotonoyl-CoA <=> (S)-3-Hydroxybutanoyl-CoA. (S)-3-Hydroxybutanoyl-CoA <=> Crotonoyl-CoA + H2O (R03026, EC 4.2.1.17). Catalysed by enoyl-CoA hydratase: U0023_07605; 3-hydroxyacyl-CoA dehydrogenase / enoyl-CoA hydratase / 3-hydroxybutyryl-CoA epimerase: U0023_12495.
Step 27: (S)-3-Hydroxybutanoyl-CoA <=> Acetoacetyl-CoA. (S)-3-Hydroxybutanoyl-CoA + NAD+ <=> Acetoacetyl-CoA + NADH + H+ (R01975, EC 1.1.1.35). Catalysed by 3-hydroxyacyl-CoA dehydrogenase / enoyl-CoA hydratase / 3-hydroxybutyryl-CoA epimerase: U0023_12495; 3-hydroxyacyl-CoA dehydrogenase: U0023_11305.
Step 28: Acetoacetyl-CoA <=> Acetyl-CoA. 2 Acetyl-CoA <=> CoA + Acetoacetyl-CoA (R00238, EC 2.3.1.9). Catalysed by acetyl-CoA C-acetyltransferase: U0023_09870, U0023_10460, U0023_12490, U0023_32340.

## Reductive pentose phosphate cycle (Calvin cycle) (module M00165, partly present)
Step 1: CO2 + D-Ribulose 1,5-bisphosphate <=> 3-Phospho-D-glycerate. Reaction R00024. No gene is listed for this step.
Step 2: 3-Phospho-D-glycerate <=> 3-Phospho-D-glyceroyl phosphate. Reaction R01512 (U0023_05055), as in step 4 of module M00003.
Step 3: 3-Phospho-D-glyceroyl phosphate <=> D-Glyceraldehyde 3-phosphate. Reaction R01061 (gap), as in step 5 of module M00003.
Step 4: D-Glyceraldehyde 3-phosphate <=> Glycerone phosphate. Reaction R01015 (tpiA), as in step 6 of module M00003.
Step 5: D-Glyceraldehyde 3-phosphate + Glycerone phosphate <=> D-Fructose 1,6-bisphosphate. Reaction R01068 (fba), as in step 7 of module M00003.
Step 6: D-Fructose 1,6-bisphosphate <=> D-Fructose 6-phosphate. Reaction R00762 (glpX), as in step 8 of module M00003.
Step 7: D-Fructose 6-phosphate + D-Glyceraldehyde 3-phosphate <=> D-Erythrose 4-phosphate + D-Xylulose 5-phosphate. Reaction R01067 (tkt), as in step 8 of module M00004.
Step 8: D-Erythrose 4-phosphate + Glycerone phosphate <=> Sedoheptulose 1,7-bisphosphate. Sedoheptulose 1,7-bisphosphate <=> Glycerone phosphate + D-Erythrose 4-phosphate (R01829, EC 4.1.2.13). Catalysed by fructose-bisphosphate aldolase, class II: fba.
Step 9: From the product of step 7: D-Erythrose 4-phosphate + D-Fructose 6-phosphate <=> Sedoheptulose 7-phosphate + D-Glyceraldehyde 3-phosphate. Reaction R08575 (tal), as in step 7 of module M00004.
Step 10: From the product of step 8: Sedoheptulose 1,7-bisphosphate <=> Sedoheptulose 7-phosphate. Sedoheptulose 1,7-bisphosphate + H2O <=> Sedoheptulose 7-phosphate + Orthophosphate (R01845, EC 3.1.3.11, 3.1.3.37). Catalysed by fructose-1,6-bisphosphatase II / sedoheptulose-1,7-bisphosphatase: glpX.
Step 11: Sedoheptulose 7-phosphate + D-Glyceraldehyde 3-phosphate <=> D-Ribose 5-phosphate + D-Xylulose 5-phosphate. Reaction R01641 (tkt), as in step 6 of module M00004.
Step 12: D-Ribose 5-phosphate <=> D-Ribulose 5-phosphate. Reaction R01056 (rpiA, rpiB), as in step 5 of module M00004.
Step 13: From the product of step 11: D-Xylulose 5-phosphate <=> D-Ribulose 5-phosphate. Reaction R01529 (rpe), as in step 4 of module M00004.
Step 14: D-Ribulose 5-phosphate <=> D-Ribulose 1,5-bisphosphate. Reaction R01523. No gene is listed for this step.

## Cobalamin biosynthesis, anaerobic, uroporphyrinogen III => sirohydrochlorin => cobyrinate a,c-diamide (module M00924, partly present)
Step 1: Uroporphyrinogen III <=> Precorrin 2. 2 S-Adenosyl-L-methionine + Uroporphyrinogen III <=> 2 S-Adenosyl-L-homocysteine + Precorrin 2 (R03194, EC 2.1.1.107). Catalysed by uroporphyrin-III C-methyltransferase / precorrin-2 dehydrogenase / sirohydrochlorin ferrochelatase: cysG (U0023_30100); uroporphyrin-III C-methyltransferase: cobA (U0023_23150).
Step 2: Precorrin 2 <=> Sirohydrochlorin. Precorrin 2 + NAD+ <=> Sirohydrochlorin + NADH + H+ (R03947, EC 1.3.1.76). Catalysed by uroporphyrin-III C-methyltransferase / precorrin-2 dehydrogenase / sirohydrochlorin ferrochelatase: cysG.
Step 3: Sirohydrochlorin <=> Cobalt-sirohydrochlorin. Reaction R05807. No gene is listed for this step.
Step 4: Cobalt-sirohydrochlorin <=> Cobalt-factor III. Cobalt-sirohydrochlorin + S-Adenosyl-L-methionine <=> Cobalt-factor III + S-Adenosyl-L-homocysteine (R05808, EC 2.1.1.151). Catalysed by precorrin-2/cobalt-factor-2 C20-methyltransferase: U0023_23115.
Step 5: Cobalt-factor III <=> Cobalt-precorrin 4. S-Adenosyl-L-methionine + Cobalt-factor III + Reduced acceptor <=> S-Adenosyl-L-homocysteine + Cobalt-precorrin 4 + Acceptor (R11580, EC 2.1.1.272). Catalysed by precorrin-3B C17-methyltransferase / cobalt-factor III methyltransferase: cobJ (U0023_23120).
Step 6: Cobalt-precorrin 4 <=> Cobalt-precorrin 5A. Cobalt-precorrin 4 + S-Adenosyl-L-methionine <=> Cobalt-precorrin 5A + S-Adenosyl-L-homocysteine (R05810, EC 2.1.1.271). Catalysed by precorrin-4/cobalt-precorrin-4 C11-methyltransferase: cobM (U0023_23140).
Step 7: Cobalt-precorrin 5A <=> Cobalt-precorrin 5B. Cobalt-precorrin 5A + H2O <=> Cobalt-precorrin 5B + Acetaldehyde (R07772, EC 3.7.1.12). Catalysed by cobalt-precorrin 5A hydrolase: U0023_23135.
Step 8: Cobalt-precorrin 5B <=> Cobalt-precorrin 6. Cobalt-precorrin 5B + S-Adenosyl-L-methionine <=> Cobalt-precorrin 6 + S-Adenosyl-L-homocysteine (R07773, EC 2.1.1.195). Catalysed by cobalt-precorrin-5B (C1)-methyltransferase: U0023_23145.
